AGORA2 Enterococcus faecium UAA1484: Methionine and cysteine metabolism
Organism: Enterococcus faecium UAA1484
12 reactions and 19 genes.

1. S-adenosylhomocysteine nucleosidase reversible (AHCYSNS_r), EC 3.2.2.9
   S-Adenosyl-L-homocysteine + Water <-> Adenine + S-Ribosyl-L-homocysteine  (cytosol)
   Genes: UA7_RS13565 and UA7_RS13565

2. S-ribosylhomocysteine cleavage enzyme (RHCCE), EC 4.4.1.21
   S-Ribosyl-L-homocysteine -> 4,5-dihydroxy-2,3-pentanedione + L-homocysteine  (cytosol)
   Genes: UA7_RS13915

3. Cystathionine Beta-Synthase (CYSTS), EC 4.2.1.22
   L-homocysteine + L-serine -> L-cystathionine + Water  (cytosol)
   Genes: 1158555.3.1525_5.peg or 1158555.3.2985_8.peg

4. Cystathionine G-Lyase (CYSTGL), EC 4.4.1.1
   L-cystathionine + Water -> 2-Oxobutanoate + L-cysteine + Ammonium  (cytosol)
   Genes: UA7_RS13910

5. Cysteine Desulfhydrase (CYSDS), EC 4.4.1.1
   L-cysteine + Water -> Hydrogen sulfide + Ammonium + Pyruvate  (cytosol)
   Genes: UA7_RS13910 or UA7_RS11040

6. cysteine synthase (CYSS), EC 2.5.1.47
   O-Acetyl-L-serine + Hydrogen sulfide -> Acetate + L-cysteine + proton  (cytosol)
   Genes: 1158555.3.1525_5.peg or 1158555.3.2985_8.peg

7. cysteine synthase (Thiosulfate) (CYSS3r), EC 2.5.1.47
   O-Acetyl-L-serine + Reduced thioredoxin + thiosulfate(2-) <-> Acetate + L-cysteine + proton + Sulfite + Oxidized thioredoxin  (cytosol)
   Genes: UA7_RS06595

8. L-methionine-S-oxide reductase, reversible (METSOXR1r), EC 1.8.4.13, 1.8.4.14
   L-Methionine Sulfoxide + Reduced thioredoxin <-> Water + L-methionine + Oxidized thioredoxin  (cytosol)
   Genes: UA7_RS01440 or UA7_RS05685 or UA7_RS02440 or UA7_RS01330

9. Methionine Adenosyltransferase (METAT), EC 2.5.1.6
   ATP + Water + L-methionine -> S-Adenosyl-L-methionine + hydrogenphosphate + Diphosphate  (cytosol)
   Genes: UA7_RS14270

10. 5 methyltetrahydropteroyltriglutamate homocysteine S methyltransferase (MTHPTGHM), EC 2.1.1.14
   5 Methyltetrahydropteroyltri L glutamate + L-homocysteine -> L-methionine + Tetrahydropteroyltri L glutamate  (cytosol)
   Genes: 1158555.3.1811_20.peg or 1158555.3.2737_20.peg

11. Serine acetyltransferase (EC 2.3.1.30) (SERATi)
   Acetyl-CoA + L-serine -> O-Acetyl-L-serine + Coenzyme A  (cytosol)
   Genes: 1158555.3.2978_3.peg or 1158555.3.785_2.peg or 1158555.3.806_1.peg

12. L-Serine Ammonia-Lyase Ec:4.3.1.17 (r0060)
   L-serine -> Ammonium + Pyruvate  (cytosol)
   Genes: UA7_RS11915 and UA7_RS11910